Valine, leucine and isoleucine degradation in Chlamydia trachomatis A/7249
Subsystem of Path2Models BMID000000142300, a genome-scale metabolic model of Chlamydia trachomatis A/7249. It holds 14 reactions and 10 genes.
The model assigns no subsystems; reactions are grouped by the KEGG pathway of their KEGG reaction, so a group may be only a fragment of its pathway. Arrows are two-way because the pipeline did not curate directions.

1. R07600 (MNXR60444_i), EC 1.2.4.4
   H(+) + [Dihydrolipoyllysine-residue (2-methylpropanoyl)transferase] S-(2-methylpropanoyl)dihydrolipoyllysine + Thiamine diphosphate ⇌ 2-Methyl-1-hydroxypropyl-TPP + Enzyme N6-(lipoyl)lysine  (intracellular)
   Genes: A7249_00362

2. R07599 (MNXR60443_i), EC 1.2.4.4
   2 H(+) + 3-methyl-2-oxobutanoate + Thiamine diphosphate ⇌ CO(2) + 2-Methyl-1-hydroxypropyl-TPP  (intracellular)
   Genes: A7249_00362

3. R07603 (MNXR60447_i), EC 1.2.4.4
   2 H(+) + (S)-3-methyl-2-oxovalerate + Thiamine diphosphate ⇌ CO(2) + 2-Methyl-1-hydroxybutyl-TPP  (intracellular)
   Genes: A7249_00362 or A7249_00597

4. R07604 (MNXR60448_i), EC 1.2.4.4
   H(+) + [Dihydrolipoyllysine-residue (2-methylpropanoyl)transferase] S-(2-methylbutanoyl)dihydrolipoyllysine + Thiamine diphosphate ⇌ 2-Methyl-1-hydroxybutyl-TPP + Enzyme N6-(lipoyl)lysine  (intracellular)
   Genes: A7249_00362 or A7249_00597

5. enzyme N6-(dihydrolipoyl)lysine:NAD+ oxidoreductase (MNXR60456_i), EC 1.8.1.4
   H(+) + NADH(2-) + Enzyme N6-(lipoyl)lysine ⇌ dihydrolipoylprotein + NAD(+)  (intracellular)
   Genes: A7249_00597 or A7249_00056 or A7249_00057 or A7249_00427 or A7249_00362 or A7249_00261 or A7249_00262 or A7249_00263

6. (S)-2-methylbutanoyl-CoA:enzyme N6-(dihydrolipoyl)lysine S-(2-methylbutanoyl)transferase (MNXR59455_i), EC 2.3.1.168
   dihydrolipoylprotein + 2-methylbutanoyl-CoA ⇌ CoA + [Dihydrolipoyllysine-residue (2-methylpropanoyl)transferase] S-(2-methylbutanoyl)dihydrolipoyllysine  (intracellular)
   Genes: A7249_00362 or A7249_00597

7. (3R)-beta-leucine:NAD+ oxidoreductase(deaminating) (MNXR15507_i), EC 1.4.1.9
   H2O + (3R)-beta-leucine zwitterion + NAD(+) ⇌ H(+) + NADH(2-) + NH4(+) + 3-oxo-4-methylpentanoate  (intracellular)
   Genes: A7249_00833

8. L-leucine:NAD+ oxidoreductase (deaminating) (MNXR5732_i), EC 1.4.1.9
   H(+) + NADH(2-) + NH4(+) + 4-methyl-2-oxopentanoate ⇌ L-leucine zwitterion + H2O + NAD(+)  (intracellular)
   Genes: A7249_00833 or MetaCyc_GJU4_822_MONOMER

9. L-Leucine:2-oxoglutarate aminotransferase (MNXR31792_i), EC 2.6.1.42, 2.6.1.6, 2.6.1.67
   4-methyl-2-oxopentanoate + L-glutamate ⇌ L-leucine zwitterion + 2-oxoglutarate  (intracellular)
   Genes: A7249_00833

10. L-Valine:2-oxoglutarate aminotransferase (MNXR32586_i), EC 2.6.1.42, 2.6.1.6
   3-methyl-2-oxobutanoate + L-glutamate ⇌ L-valine zwitterion + 2-oxoglutarate  (intracellular)
   Genes: A7249_00833

11. L-Isoleucine:2-oxoglutarate aminotransferase (MNXR31743_i), EC 2.6.1.42, 2.6.1.67
   2-oxoglutarate + L-isoleucine zwitterion ⇌ (S)-3-methyl-2-oxovalerate + L-glutamate  (intracellular)
   Genes: A7249_00833

12. L-Valine:NAD+ oxidoreductase(deaminating) (MNXR14818_i), EC 1.4.1.23, 1.4.1.9
   H(+) + NADH(2-) + NH4(+) + 3-methyl-2-oxobutanoate ⇌ L-valine zwitterion + H2O + NAD(+)  (intracellular)
   Genes: A7249_00833

13. R07602 (MNXR60446_i), EC 1.2.4.4
   H(+) + [Dihydrolipoyllysine-residue (2-methylpropanoyl)transferase] S-(3-methylbutanoyl)dihydrolipoyllysine + Thiamine diphosphate ⇌ 3-Methyl-1-hydroxybutyl-TPP + Enzyme N6-(lipoyl)lysine  (intracellular)
   Genes: A7249_00362

14. R07601 (MNXR60445_i), EC 1.2.4.4
   2 H(+) + 4-methyl-2-oxopentanoate + Thiamine diphosphate ⇌ CO(2) + 3-Methyl-1-hydroxybutyl-TPP  (intracellular)
   Genes: A7249_00362

Genes: A7249_00597, A7249_00056, A7249_00057, A7249_00427, A7249_00362, A7249_00261, A7249_00262, A7249_00263, A7249_00833, MetaCyc_GJU4_822_MONOMER